# Tyrosine metabolism - Mycobacteroides abscessus subsp. massiliense GO 06
KEGG pathway mmv00350
Organism: Mycobacteroides abscessus subsp. massiliense GO 06 (Prokaryotes > Bacteria > Actinomycetota > Mycobacteroides)
Genes are placed on KEGG's reference pathway by orthology. The organism may not use every step.
Class: Metabolism > Amino acid metabolism

Reactions
L-Tyrosine <=> 3-(4-Hydroxyphenyl)pyruvate. L-Tyrosine + 2-Oxoglutarate <=> 3-(4-Hydroxyphenyl)pyruvate + L-Glutamate (R00734, EC 2.6.1.9). Catalysed by histidinol-phosphate aminotransferase: MYCMA_0132, MYCMA_1146, MYCMA_1451.
3,4-Dihydroxyphenylacetate => Homovanillate. S-Adenosyl-L-methionine + 3,4-Dihydroxyphenylacetate <=> S-Adenosyl-L-homocysteine + Homovanillate (R03304, EC 2.1.1.6). Catalysed by catechol O-methyltransferase: MYCMA_11120.
Tyramine => 4-Hydroxyphenylacetaldehyde. Tyramine + H2O + Oxygen <=> 4-Hydroxyphenylacetaldehyde + Ammonia + Hydrogen peroxide (R02382, EC 1.4.3.21). Catalysed by primary-amine oxidase: MYCMA_04515.
4-Hydroxyphenylacetaldehyde => 4-Hydroxyphenylethanol. 4-Hydroxyphenylethanol + NAD+ <=> 4-Hydroxyphenylacetaldehyde + NADH + H+ (R04304, EC 1.1.1.90). Catalysed by aryl-alcohol dehydrogenase: MYCMA_2438.
Succinate semialdehyde => Succinate. Succinate semialdehyde + NAD+ + H2O <=> Succinate + NADH + H+ (R00713, EC 1.2.1.16). Catalysed by succinate-semialdehyde dehydrogenase / glutarate-semialdehyde dehydrogenase: MYCMA_1911, MYCMA_2341, MYCMA_2396, MYCMA_2455.
Succinate semialdehyde => Succinate. Succinate semialdehyde + NADP+ + H2O <=> Succinate + NADPH + H+ (R00714, EC 1.2.1.16, 1.2.1.79). Catalysed by succinate-semialdehyde dehydrogenase / glutarate-semialdehyde dehydrogenase: MYCMA_1911, MYCMA_2341, MYCMA_2396, MYCMA_2455.
Dopamine => 3,4-Dihydroxyphenylacetaldehyde. Dopamine + H2O + Oxygen <=> 3,4-Dihydroxyphenylacetaldehyde + Ammonia + Hydrogen peroxide (R04300, EC 1.4.3.21). Catalysed by primary-amine oxidase: MYCMA_04515.
Dopamine => 3-Methoxytyramine. S-Adenosyl-L-methionine + Dopamine <=> S-Adenosyl-L-homocysteine + 3-Methoxytyramine (R04301, EC 2.1.1.6). Catalysed by catechol O-methyltransferase: MYCMA_11120.
3,4-Dihydroxymandelate <=> 3-Methoxy-4-hydroxymandelate. S-Adenosyl-L-methionine + 3,4-Dihydroxymandelate <=> S-Adenosyl-L-homocysteine + 3-Methoxy-4-hydroxymandelate (R04887, EC 2.1.1.6). Catalysed by catechol O-methyltransferase: MYCMA_11120.
L-Noradrenaline => L-Normetanephrine. S-Adenosyl-L-methionine + L-Noradrenaline <=> S-Adenosyl-L-homocysteine + L-Normetanephrine (R02534, EC 2.1.1.6). Catalysed by catechol O-methyltransferase: MYCMA_11120.
L-Adrenaline => L-Metanephrine. S-Adenosyl-L-methionine + L-Adrenaline <=> S-Adenosyl-L-homocysteine + L-Metanephrine (R02920, EC 2.1.1.6). Catalysed by catechol O-methyltransferase: MYCMA_11120.
3,4-Dihydroxyphenylethyleneglycol <=> 3,4-Dihydroxymandelaldehyde. 3,4-Dihydroxyphenylethyleneglycol + NAD+ <=> 3,4-Dihydroxymandelaldehyde + NADH + H+ (R04880, EC 1.1.1.1). Catalysed by S-(hydroxymethyl)glutathione dehydrogenase / alcohol dehydrogenase: MYCMA_2521; alcohol dehydrogenase, propanol-preferring: MYCMA_08665.
3,4-Dihydroxyphenylethyleneglycol => 3-Methoxy-4-hydroxyphenylethyleneglycol. S-Adenosyl-L-methionine + 3,4-Dihydroxyphenylethyleneglycol <=> S-Adenosyl-L-homocysteine + 3-Methoxy-4-hydroxyphenylethyleneglycol (R04881, EC 2.1.1.6). Catalysed by catechol O-methyltransferase: MYCMA_11120.
